A KEGG organism pathway
Organism: Burkholderia cenocepacia DDS 22E-1 (Prokaryotes > Bacteria > Betaproteobacteria > Burkholderia)
The steps and any description are KEGG's general ones. This genome's genes are matched to them by orthology.

## Reaction sequence 1
1) D-Fructose 6-phosphate <=> D-Mannose 6-phosphate. D-Mannose 6-phosphate <=> D-Fructose 6-phosphate (R00772, EC 5.3.1.8). Catalysed by mannose-1-phosphate guanylyltransferase / mannose-6-phosphate isomerase: DM39_4328, DM39_3673, DM39_6239, DM39_685.
2) D-Mannose 6-phosphate <=> D-Mannose 1-phosphate (R01818, EC 5.4.2.8). Catalysed by phosphomannomutase / phosphoglucomutase: DM39_706, DM39_6265.
3) D-Mannose 1-phosphate => GDP-mannose. GTP + D-Mannose 1-phosphate <=> Diphosphate + GDP-mannose (R00885, EC 2.7.7.13). Catalysed by mannose-1-phosphate guanylyltransferase / mannose-6-phosphate isomerase: DM39_4328, DM39_3673, DM39_6239, DM39_685.

## Reaction sequence 2
1) GDP-mannose => GDP-4-dehydro-6-deoxy-D-mannose. GDP-mannose <=> GDP-4-dehydro-6-deoxy-D-mannose + H2O (R00888, EC 4.2.1.47). Catalysed by GDPmannose 4,6-dehydratase: gmd (DM39_690), gmd (DM39_3952).
2) GDP-4-dehydro-6-deoxy-D-mannose => GDP-6-deoxy-D-talose. GDP-6-deoxy-D-talose + NAD+ <=> GDP-4-dehydro-6-deoxy-D-mannose + NADH + H+ (R03396, EC 1.1.1.135). Catalysed by GDP-6-deoxy-D-talose 4-dehydrogenase: DM39_3953, DM39_691. Alternatively: GDP-6-deoxy-D-talose + NADP+ <=> GDP-4-dehydro-6-deoxy-D-mannose + NADPH + H+ (R03398, EC 1.1.1.135). Catalysed by GDP-6-deoxy-D-talose 4-dehydrogenase: DM39_3953, DM39_691.

## Further reactions
* D-Fructose => D-Fructose 6-phosphate. ATP + D-Fructose <=> ADP + D-Fructose 6-phosphate (R00760, EC 2.7.1.4). Catalysed by fructokinase: DM39_2681, DM39_3069.
* D-Fructose 1,6-bisphosphate => D-Fructose 6-phosphate. D-Fructose 1,6-bisphosphate + H2O <=> D-Fructose 6-phosphate + Orthophosphate (R00762, EC 3.1.3.11). Catalysed by fructose-1,6-bisphosphatase I: DM39_849.
* D-Fructose 1,6-bisphosphate <=> D-Glyceraldehyde 3-phosphate. D-Fructose 1,6-bisphosphate <=> Glycerone phosphate + D-Glyceraldehyde 3-phosphate (R01068, EC 4.1.2.13). Catalysed by fructose-bisphosphate aldolase, class II: fba (DM39_2710).
* D-Glyceraldehyde 3-phosphate <=> Glycerone phosphate (R01015, EC 5.3.1.1). Catalysed by triosephosphate isomerase (TIM): tpiA (DM39_2352).
* D-Fructose 1-phosphate <=> Glycerone phosphate + D-Glyceraldehyde (R02568, EC 4.1.2.13). Catalysed by fructose-bisphosphate aldolase, class II: fba.
* D-Glyceraldehyde => D-Glyceraldehyde 3-phosphate. ATP + D-Glyceraldehyde <=> ADP + D-Glyceraldehyde 3-phosphate (R01059, EC 2.7.1.28). Catalysed by triose/dihydroxyacetone kinase / FAD-AMP lyase (cyclizing): dak (DM39_6662).
* D-Mannose => D-Mannose 6-phosphate. Protein N(pi)-phospho-L-histidine + D-Mannose <=> Protein histidine + D-Mannose 6-phosphate (R02630, EC 2.7.1.191). Catalysed by mannose PTS system EIIA component: DM39_2953.
* 2,4-Diketo-3-deoxy-L-fuconate => (S)-Lactate. 2,4-Diketo-3-deoxy-L-fuconate + H2O <=> (S)-Lactate + Pyruvate (R10691, EC 3.7.1.26). Catalysed by 2,4-didehydro-3-deoxy-L-rhamnonate hydrolase: DM39_6546, DM39_6868.
* L-Sorbose => D-Sorbitol. D-Sorbitol + FAD <=> FADH2 + L-Sorbose (R02925, EC 1.1.99.21). Catalysed by D-sorbitol/glycerol dehydrogenase (acceptor) large subunit: polS (DM39_2682).
* D-Sorbitol <=> D-Fructose. D-Sorbitol + NAD+ <=> D-Fructose + NADH + H+ (R00875, EC 1.1.1.-). Catalysed by galactitol 2-dehydrogenase / sorbitol dehydrogenase: polS.
* alpha-D-Glucose <=> D-Fructose (R00878, EC 5.3.1.5). Catalysed by xylose isomerase: xylA (DM39_6297).
* L-Fucono-1,5-lactone => L-Fuconate. L-Fucono-1,5-lactone + H2O <=> L-Fuconate (R10689, EC 3.1.1.120). Catalysed by L-fucono-1,5-lactonase: DM39_6875, DM39_6886.
* L-Fuconate => 2-Dehydro-3-deoxy-L-fuconate. L-Fuconate <=> 2-Dehydro-3-deoxy-L-fuconate + H2O (R03688, EC 4.2.1.68). Catalysed by L-fuconate dehydratase: DM39_6869.
* 2-Dehydro-3-deoxy-L-fuconate => 2,4-Diketo-3-deoxy-L-fuconate. 2-Dehydro-3-deoxy-L-fuconate + NAD+ <=> 2,4-Diketo-3-deoxy-L-fuconate + NADH + H+ (R10690, EC 1.1.1.434). Catalysed by 2-dehydro-3-deoxy-L-fuconate 4-dehydrogenase: DM39_6867.
* beta-L-Fucopyranose => L-Fucono-1,5-lactone. beta-L-Fucopyranose + NADP+ <=> L-Fucono-1,5-lactone + NADPH + H+ (R13105, EC 1.1.1.435). Catalysed by L-fucose dehydrogenase: DM39_6870.
* Mannitol <=> D-Fructose. Mannitol + NAD+ <=> D-Fructose + NADH + H+ (R00868, EC 1.1.1.11). Catalysed by D-arabinitol 4-dehydrogenase: DM39_2669.

Name of this pathway: Fructose and mannose metabolism - Burkholderia cenocepacia DDS 22E-1
KEGG pathway bcen00051
Class: Metabolism > Carbohydrate metabolism

## Modules complete in this genome
* GDP-Man biosynthesis, Fru-6P => GDP-Man (M01000)
* GDP-6-deoxy-Tal biosynthesis, GDP-Man => GDP-6-deoxy-Tal (M01019)
